GCA_036503815.1 (dienerlab/2026_strain_course): mycobacterial sulfolipid biosynthesis
Organism: an organism or community that the file does not name
5 reactions and 4 genes.

1. Dodecanoyl-[acyl-carrier-protein] hydrolase, EC 3.1.2.14
   H2O + Dodecanoyl-ACP => H+ + ACP + ddca  (cytosol)
   Genes: AP027764_1_261 or AP027764_1_293 or AP027764_1_3309 or AP027764_1_3324
   KEGG R04014; MetaNetX MNXR108591

2. fatty-acyl-ACP hydrolase, EC 3.1.2.14
   H2O + Decanoyl-ACP => H+ + ACP + Decanoate  (cytosol)
   Genes: AP027764_1_3309
   KEGG R08158; MetaNetX MNXR111735

3. fatty-acyl-ACP hydrolase, EC 3.1.2.14
   H2O + Myristoyl-ACP => H+ + ACP + Myristic acid  (cytosol)
   Genes: AP027764_1_3309
   KEGG R08159; MetaNetX MNXR111736

4. fatty-acyl-ACP hydrolase, EC 3.1.2.14
   H2O + Octanoyl-ACP => H+ + ACP + octanoate  (cytosol)
   Genes: AP027764_1_3309
   KEGG R08157; MetaNetX MNXR111734

5. fatty-acyl-ACP hydrolase, EC 3.1.2.14
   H2O + Octadecanoyl-ACP => H+ + ACP + ocdca  (cytosol)
   Genes: AP027764_1_3309

Genes: AP027764_1_261, AP027764_1_293, AP027764_1_3309, AP027764_1_3324